Polyphosphate metabolism in Komagataella pastoris
Subsystem of Pichia pastoris genome-scale metabolic model (pkocabas80/iPichia2), a genome-scale metabolic model of Komagataella pastoris. It holds 3 reactions and 2 genes.

1. ATP:oligophosphate phosphotransferase, EC 2.7.4.1
   5 phosphate + 5 ATP <=> oligophosphate (5-p) + 5 ADP  (vacuole)
   Genes: PAS_chr2-2_0420

2. Endopolyhosphatase, EC 3.6.1.10
   20 oligophosphate (5-p) <=> polyphosphate (100-p) + 20 H2O  (vacuole)
   Genes: PAS_chr1-4_0017

3. Exopolyphosphatase
   oligophosphate (5-p) + 4 H2O => 5 phosphate  (vacuole)